One subsystem of bin15_IDBA_re-assembly_contigs.fa_assembly.RAST.mdl (vicru93/Community-scale-metabolic-modelling-in-AD), a genome-scale metabolic model of an organism or community that the file does not name: 8 reactions and 12 genes.
The model file names no subsystems; reactions are grouped by the subsystem or pathway that their identifiers have in BiGG, VMH, KEGG or MetaCyc, so a group may be only a fragment of its pathway.

- 5-O--1-Carboxyvinyl-3-phosphoshikimate -> Phosphate + Chorismate in the cytosol. 5-O-(1-Carboxyvinyl)-3-phosphoshikimate phosphate-lyase (chorismate-forming) (EC 4.2.3.5), encoded by bin15_IDBA_re-assembly_contigs.fa_assembly.RAST.CDS.83 and bin15_IDBA_re-assembly_contigs.fa_assembly.RAST.CDS.83_mRNA.
- Chorismate -> Prephenate in the cytosol. Chorismate pyruvatemutase (EC 5.4.99.5), encoded by bin15_IDBA_re-assembly_contigs.fa_assembly.RAST.CDS.81 or bin15_IDBA_re-assembly_contigs.fa_assembly.RAST.CDS.81.
- NAD + Prephenate -> NADH + CO2 + p-hydroxyphenylpyruvate in the cytosol. Prephenate:NAD+ oxidoreductase(decarboxylating) (EC 1.3.1.12), encoded by bin15_IDBA_re-assembly_contigs.fa_assembly.RAST.CDS.1201.
- NADP + Prephenate -> NADPH + CO2 + p-hydroxyphenylpyruvate in the cytosol. Prephenate:NADP+ oxidoreductase(decarboxylating) (EC 1.3.1.13), encoded by bin15_IDBA_re-assembly_contigs.fa_assembly.RAST.CDS.1201.
- H+ + Prephenate -> H2O + CO2 + Phenylpyruvate in the cytosol. prephenate hydro-lyase (decarboxylating; phenylpyruvate-forming) (EC 4.2.1.51, 4.2.1.91), encoded by bin15_IDBA_re-assembly_contigs.fa_assembly.RAST.CDS.81 or bin15_IDBA_re-assembly_contigs.fa_assembly.RAST.CDS.81.
- Oxaloacetate + Pretyrosine <-> L-Aspartate + Prephenate in the cytosol. L-arogenate:2-oxoglutarate aminotransferase (EC 2.6.1.57, 2.6.1.78), encoded by bin15_IDBA_re-assembly_contigs.fa_assembly.RAST.CDS.88 and bin15_IDBA_re-assembly_contigs.fa_assembly.RAST.CDS.1196.
- H2O + Phosphoenolpyruvate + D-Erythrose4-phosphate -> Phosphate + DAHP in the cytosol. Phosphoenolpyruvate:D-erythrose-4-phosphate C-(1-carboxyvinyl)transferase (phosphate hydrolysing, 2-carboxy-2-oxoethyl-forming) (EC 4.1.2.15, 2.5.1.54), encoded by bin15_IDBA_re-assembly_contigs.fa_assembly.RAST.CDS.1281 and bin15_IDBA_re-assembly_contigs.fa_assembly.RAST.CDS.1202 and bin15_IDBA_re-assembly_contigs.fa_assembly.RAST.CDS.1202_mRNA and bin15_IDBA_re-assembly_contigs.fa_assembly.RAST.CDS.1281_mRNA.
- DAHP -> Phosphate + 5-Dehydroquinate in the cytosol. 2-Dehydro-3-deoxy-D-arabino-heptonate 7-phosphate phosphate-lyase (cyclyzing) (EC 4.2.3.4), encoded by bin15_IDBA_re-assembly_contigs.fa_assembly.RAST.CDS.1200_mRNA and bin15_IDBA_re-assembly_contigs.fa_assembly.RAST.CDS.1200.

Genes: bin15_IDBA_re-assembly_contigs.fa_assembly.RAST.CDS.1201, bin15_IDBA_re-assembly_contigs.fa_assembly.RAST.CDS.1200_mRNA, bin15_IDBA_re-assembly_contigs.fa_assembly.RAST.CDS.1200, bin15_IDBA_re-assembly_contigs.fa_assembly.RAST.CDS.81, bin15_IDBA_re-assembly_contigs.fa_assembly.RAST.CDS.83, bin15_IDBA_re-assembly_contigs.fa_assembly.RAST.CDS.83_mRNA, bin15_IDBA_re-assembly_contigs.fa_assembly.RAST.CDS.88, bin15_IDBA_re-assembly_contigs.fa_assembly.RAST.CDS.1196, bin15_IDBA_re-assembly_contigs.fa_assembly.RAST.CDS.1281, bin15_IDBA_re-assembly_contigs.fa_assembly.RAST.CDS.1202, bin15_IDBA_re-assembly_contigs.fa_assembly.RAST.CDS.1202_mRNA, bin15_IDBA_re-assembly_contigs.fa_assembly.RAST.CDS.1281_mRNA

Subsystem: Phenylalanine, tyrosine and tryptophan biosynthesis